2-Oxocarboxylic acid metabolism - Dactylococcopsis salina
KEGG pathway dsl01210
Organism: Dactylococcopsis salina (Prokaryotes > Bacteria > Cyanobacteriota > Dactylococcopsis)
Derived from the reference map by orthology, which does not show that the pathway is active here.
Only part of this genome's gene assignments is listed here.
Class: Pathway map

[Leucine biosynthesis, 2-oxoisovalerate => 2-oxoisocaproate (module M00432, complete in this genome)]
(1) 3-Methyl-2-oxobutanoic acid + Acetyl-CoA => alpha-Isopropylmalate. alpha-Isopropylmalate + CoA <=> Acetyl-CoA + 3-Methyl-2-oxobutanoic acid + H2O (R01213, EC 2.3.3.13). Catalysed by 2-isopropylmalate synthase: Dacsa_2080.
(2) alpha-Isopropylmalate => (2R,3S)-3-Isopropylmalate. alpha-Isopropylmalate <=> 2-Isopropylmaleate + H2O (R03968, EC 4.2.1.33). Catalysed by 3-isopropylmalate/(R)-2-methylmalate dehydratase large subunit: Dacsa_2153; 3-isopropylmalate/(R)-2-methylmalate dehydratase small subunit: Dacsa_2154. Then: (2R,3S)-3-Isopropylmalate <=> 2-Isopropylmaleate + H2O (R04001, EC 4.2.1.33). Catalysed by 3-isopropylmalate/(R)-2-methylmalate dehydratase large subunit: Dacsa_2153; 3-isopropylmalate/(R)-2-methylmalate dehydratase small subunit: Dacsa_2154.
(3) (2R,3S)-3-Isopropylmalate => 4-Methyl-2-oxopentanoate. Reaction R04426 then R01652.

[Further reactions]
- (R)-2,3-Dihydroxy-3-methylbutanoate => 3-Methyl-2-oxobutanoic acid. (R)-2,3-Dihydroxy-3-methylbutanoate <=> 3-Methyl-2-oxobutanoic acid + H2O (R04441, EC 4.2.1.9). Catalysed by dihydroxy-acid dehydratase: Dacsa_1287.
- 3-Methyl-2-oxobutanoic acid <=> L-Valine. L-Valine + 2-Oxoglutarate <=> 3-Methyl-2-oxobutanoic acid + L-Glutamate (R01214, EC 2.6.1.42). Catalysed by branched-chain amino acid aminotransferase: Dacsa_3080.
- (R)-2,3-Dihydroxy-3-methylpentanoate => (S)-3-Methyl-2-oxopentanoic acid. (R)-2,3-Dihydroxy-3-methylpentanoate <=> (S)-3-Methyl-2-oxopentanoic acid + H2O (R05070, EC 4.2.1.9). Catalysed by dihydroxy-acid dehydratase: Dacsa_1287.
- (S)-3-Methyl-2-oxopentanoic acid <=> L-Isoleucine. L-Isoleucine + 2-Oxoglutarate <=> (S)-3-Methyl-2-oxopentanoic acid + L-Glutamate (R02199, EC 2.6.1.42). Catalysed by branched-chain amino acid aminotransferase: Dacsa_3080.
- N-Acetyl-L-glutamate 5-semialdehyde => N-Acetylornithine. N-Acetylornithine + 2-Oxoglutarate <=> N-Acetyl-L-glutamate 5-semialdehyde + L-Glutamate (R02283, EC 2.6.1.11). Catalysed by acetylornithine/N-succinyldiaminopimelate aminotransferase: Dacsa_0803.
- (R)-2-Methylmalate => 2-Methylmaleate. (R)-2-Methylmalate <=> 2-Methylmaleate + H2O (R03896, EC 4.2.1.35). Catalysed by 3-isopropylmalate/(R)-2-methylmalate dehydratase large subunit: Dacsa_2153; 3-isopropylmalate/(R)-2-methylmalate dehydratase small subunit: Dacsa_2154.
- 2-Methylmaleate => D-erythro-3-Methylmalate. 2-Methylmaleate + H2O <=> D-erythro-3-Methylmalate (R03898, EC 4.2.1.35). Catalysed by 3-isopropylmalate/(R)-2-methylmalate dehydratase large subunit: Dacsa_2153; 3-isopropylmalate/(R)-2-methylmalate dehydratase small subunit: Dacsa_2154.
- L-Aspartate => 4-Phospho-L-aspartate. ATP + L-Aspartate <=> ADP + 4-Phospho-L-aspartate (R00480, EC 2.7.2.4). Catalysed by aspartate kinase: Dacsa_2685.
- 4-Phospho-L-aspartate => L-Aspartate 4-semialdehyde. L-Aspartate 4-semialdehyde + Orthophosphate + NADP+ <=> 4-Phospho-L-aspartate + NADPH + H+ (R02291, EC 1.2.1.11). Catalysed by aspartate-semialdehyde dehydrogenase: Dacsa_2348.
- 2-Oxoglutarate => Succinyl-CoA. 2-Oxoglutarate + CoA + NAD+ <=> Succinyl-CoA + CO2 + NADH + H+ (R08549, EC 1.2.1.105). Catalysed by dihydrolipoyl dehydrogenase: Dacsa_3356.
- 2-Oxoadipate => Glutaryl-CoA. 2-Oxoadipate + CoA + NAD+ <=> Glutaryl-CoA + CO2 + NADH + H+ (R01933, EC 1.2.1.-). Catalysed by dihydrolipoyl dehydrogenase: Dacsa_3356.
- Pyruvate => Acetyl-CoA. Pyruvate + CoA + NAD+ <=> Acetyl-CoA + CO2 + NADH + H+ (R00209, EC 1.2.1.104). Catalysed by pyruvate dehydrogenase E1 component subunit alpha: Dacsa_1160; pyruvate dehydrogenase E1 component subunit beta: Dacsa_1250; dihydrolipoyl dehydrogenase: Dacsa_3356; pyruvate dehydrogenase E2 component (dihydrolipoyllysine-residue acetyltransferase): Dacsa_2317.
- 3-Methyl-2-oxobutanoic acid => 2-Methylpropanoyl-CoA. 3-Methyl-2-oxobutanoic acid + CoA + NAD+ <=> 2-Methylpropanoyl-CoA + CO2 + NADH + H+ (R01210, EC 1.2.1.25). Catalysed by dihydrolipoyl dehydrogenase: Dacsa_3356.
- 2-Oxobutanoate <=> (S)-2-Aminobutanoate. (S)-2-Aminobutanoate + 2-Oxoglutarate <=> 2-Oxobutanoate + L-Glutamate (R10991, EC 2.6.1.42). Catalysed by branched-chain amino acid aminotransferase: Dacsa_3080.
- (S)-3-Methyl-2-oxopentanoic acid => (S)-2-Methylbutanoyl-CoA. (S)-3-Methyl-2-oxopentanoic acid + CoA + NAD+ <=> (S)-2-Methylbutanoyl-CoA + CO2 + NADH + H+ (R03171, EC 1.2.1.25). Catalysed by dihydrolipoyl dehydrogenase: Dacsa_3356.
- alpha-Isopropylmalate => (2R,3S)-3-Isopropylmalate. (2R,3S)-3-Isopropylmalate <=> alpha-Isopropylmalate (R10170, EC 4.2.1.33). Catalysed by 3-isopropylmalate/(R)-2-methylmalate dehydratase large subunit: Dacsa_2153; 3-isopropylmalate/(R)-2-methylmalate dehydratase small subunit: Dacsa_2154.
- 4-Methyl-2-oxopentanoate <=> L-Leucine. L-Leucine + 2-Oxoglutarate <=> 4-Methyl-2-oxopentanoate + L-Glutamate (R01090, EC 2.6.1.42). Catalysed by branched-chain amino acid aminotransferase: Dacsa_3080.
- 4-Methyl-2-oxopentanoate => 3-Methylbutanoyl-CoA. 4-Methyl-2-oxopentanoate + CoA + NAD+ <=> 3-Methylbutanoyl-CoA + CO2 + NADH + H+ (R01651, EC 1.2.1.25). Catalysed by dihydrolipoyl dehydrogenase: Dacsa_3356.
- 2-(2'-Methylthio)ethylmalic acid <=> 3-(2'-Methylthio)ethylmalic acid (R08620, EC 4.2.1.170). Catalysed by 3-isopropylmalate/(R)-2-methylmalate dehydratase large subunit: Dacsa_2153.
- Links 2-Oxo-5-methylthiopentanoic acid and Homomethionine. 2-Oxo-5-methylthiopentanoic acid + L-Amino acid <=> Homomethionine + 2-Oxo acid (R08622, EC 2.6.1.-). Catalysed by branched-chain amino acid aminotransferase: Dacsa_3080.
- 2-(3'-Methylthio)propylmalic acid <=> 3-(3'-Methylthio)propylmalic acid (R08624, EC 4.2.1.170). Catalysed by 3-isopropylmalate/(R)-2-methylmalate dehydratase large subunit: Dacsa_2153.
- Links 2-Oxo-6-methylthiohexanoic acid and Dihomomethionine. 2-Oxo-6-methylthiohexanoic acid + L-Amino acid <=> Dihomomethionine + 2-Oxo acid (R08626, EC 2.6.1.-). Catalysed by branched-chain amino acid aminotransferase: Dacsa_3080.
- 2-(4'-Methylthio)butylmalic acid <=> 3-(4'-Methylthio)butylmalic acid (R08628, EC 4.2.1.170). Catalysed by 3-isopropylmalate/(R)-2-methylmalate dehydratase large subunit: Dacsa_2153.
- 2-(5'-Methylthio)pentylmalic acid <=> 3-(5'-Methylthio)pentylmalic acid (R08634, EC 4.2.1.170). Catalysed by 3-isopropylmalate/(R)-2-methylmalate dehydratase large subunit: Dacsa_2153.
- 2-(6'-Methylthio)hexylmalic acid <=> 3-(6'-Methylthio)hexylmalic acid (R08641, EC 4.2.1.170). Catalysed by 3-isopropylmalate/(R)-2-methylmalate dehydratase large subunit: Dacsa_2153.
- 2-(7'-Methylthio)heptylmalic acid <=> 3-(7'-Methylthio)heptylmalic acid (R08645, EC 4.2.1.170). Catalysed by 3-isopropylmalate/(R)-2-methylmalate dehydratase large subunit: Dacsa_2153.

[Modules complete in this genome]
- Valine/isoleucine biosynthesis, pyruvate => valine / 2-oxobutanoate => isoleucine (M00019)
- Ornithine biosynthesis, glutamate => ornithine (M00028)
- Leucine biosynthesis, 2-oxoisovalerate => 2-oxoisocaproate (M00432)
- Pyruvate oxidation, pyruvate => acetyl-CoA (M00307)
